De Novo Triacylglycerol Biosynthesis TG(10:0/17:0/15:0) (PW141180)

Organism: Mus musculus
Category: Metabolic
Propagated by homology from PW027739

Description:
A triglyceride (TG, triacylglycerol, TAG, or triacylglyceride) is an ester derived from glycerol and three fatty acids. Triglycerides are the main constituents of body fat in humans and other animals, as well as vegetable fat. They are also present in the blood to enable the bidirectional transference of adipose fat and blood glucose from the liver, and are a major component of human skin oils. (Wikipedia) De novo biosynthesis of triglycerides is also known as the phosphatidic acid pathway, and it is mainly associated with the liver and adipose tissue. All membrane-localized enzymes are coloured dark green in the image. First, dihydroxyacetone phosphate (or glycerone phosphate) from glycolysis is used by the cytosolic enzyme glycerol-3-phosphate dehydrogenase [NAD(+)] to synthesize sn-glycerol 3-phosphate. Second, the mitochondrial outer membrane enzyme glycerol-3-phosphate acyltransferase esterifies an acyl-group to the sn-1 position of sn-glycerol 3-phosphate to form 1-acyl-sn-glycerol 3-phosphate (lysophosphatidic acid or LPA). The next three steps are localized to the endoplasmic reticulum membrane. The enzyme 1-acyl-sn-glycerol-3-phosphate acyltransferase converts LPA into phosphatidic acid (1,2-diacyl-sn-glycerol 3-phosphate) by esterifying an acyl-group to the sn-2 position of the glycerol backbone. Next, magnesium-dependent phosphatidate phosphatase catalyzes the conversion of phosphatidic acid into diacylglycerol. Last, the enzyme diacylglycerol O-acyltransferase synthesizes triacylglycerol from diacylglycerol and a fatty acyl-CoA.

Proteins:
Glycerol-3-phosphate dehydrogenase [NAD(+)], cytoplasmic (Gpd1, P13707); Glycerol-3-phosphate dehydrogenase [NAD(+)], cytoplasmic (Gpd1, Q5DTS5); Glycerol-3-phosphate acyltransferase; 1-acyl-sn-glycerol-3-phosphate acyltransferase

Genes in the diagram:
Gpam, Agpat1, Lpin1, Dgat1

Metabolites:
Coenzyme A; Decanoyl-CoA; DG(10:0/17:0/0:0); Dihydroxyacetone phosphate; Glycerol 3-phosphate; Heptadecanoyl-CoA; Hydrogen Ion; LysoPA(10:0/0:0); NAD; NADH; PA(10:0/17:0); Pentadecanoyl-CoA; Phosphate; TG(10:0/17:0/15:0); Water

Reactions among these elements:
1. Dihydroxyacetone phosphate + NADH => Glycerol 3-phosphate + NAD; catalyst: Glycerol-3-phosphate dehydrogenase [NAD(+)], cytoplasmic (Gpd1)
2. Decanoyl-CoA + Glycerol 3-phosphate => Coenzyme A + LysoPA(10:0/0:0); catalyst: Glycerol-3-phosphate acyltransferase (Gpam), glycerol-3-phosphate acyltransferase
3. LysoPA(10:0/0:0) + Heptadecanoyl-CoA => Coenzyme A + PA(10:0/17:0); catalyst: 1-Acyl-sn-glycerol-3-phosphate acyltransferase (Agpat2)
4. PA(10:0/17:0) + Water => DG(10:0/17:0/0:0) + Phosphate; catalyst: Phosphatidate phosphatase (Lpin1)
5. DG(10:0/17:0/0:0) + Pentadecanoyl-CoA => TG(10:0/17:0/15:0) + Coenzyme A; catalyst: Diacylglycerol O-acyltransferase